Porphyrin and Chlorophyll Metabolism in an organism or community that the file does not name
Subsystem of yl_cyto_manipulated (erik40021/Modeling_iGEM), a genome-scale metabolic model of an organism or community that the file does not name. It holds 9 reactions.

reaction | equation | compartment | EC | gene rule | PMID
5 aminolevulinate synthase | H + Succinyl_CoA + Glycine -> 5 Amino 4 oxopentanoate + Coenzyme_A + CO2 | mitochondrion | 2.3.1.37 | - | -
porphobilinogen synthase | 2 5 Amino 4 oxopentanoate -> 2 H2O + H + Porphobilinogen | cytoplasm | 4.2.1.24 | - | -
hydroxymethylbilane synthase | H2O + 4 Porphobilinogen -> 4 Ammonium + Hydroxymethylbilane | cytoplasm | 2.5.1.61, 4.3.1.8 | - | -
uroporphyrinogen III synthase | Hydroxymethylbilane -> H2O + Uroporphyrinogen_III | cytoplasm | 4.2.1.75 | - | -
uroporphyrinogen methyltransferase | 2 S Adenosyl L methionine + Uroporphyrinogen_III -> H + 2 S Adenosyl L homocysteine + dihydrosirohydrochlorin | cytoplasm | 2.1.1.107 | - | -
uroporphyrinogen decarboxylase uroporphyrinogen III | 4 H + Uroporphyrinogen_III -> 4 CO2 + Coproporphyrinogen_III | cytoplasm | 4.1.1.37 | - | -
coproporphyrinogen oxidase O2 required | 2 H + O2 + Coproporphyrinogen_III -> 2 H2O + 2 CO2 + Protoporphyrinogen_IX | cytoplasm | 1.3.3.3 | - | -
protoporphyrinogen oxidase mitochondrial | 3 O2 + 2 Protoporphyrinogen_IX -> 6 H2O + 2 Protoporphyrin | mitochondrion | 1.3.3.4 | - | -
Ferrochelatase mitochondrial | Fe2 + Protoporphyrin -> 2 H + Protoheme | mitochondrion | 4.99.1.1 | - | -